filtered-Reactions.tbl (DriesClose/Validation-PaRMMoSaHN): phosphopantothenate biosynthesis II
Organism: an organism or community that the file does not name
3 reactions and 1 gene.

reaction | equation | compartment | EC | gene rule | PMID
rxn02128_c0: ATP:pantothenate 4'-phosphotransferase | ATP + Pantetheine -> H+ + ADP + Phosphopantetheine | cytosol | 2.7.1.33 | HFBJIN_00615 | -
rxn03047_c0: ATP:pantothenate 4'-phosphotransferase | ATP + N-Pantothenoylcysteine -> H+ + ADP + (R)-4'-Phosphopantothenoyl-L-cysteine | cytosol | 2.7.1.33 | HFBJIN_00615 | -
rxn12510_c0: ATP:pantothenate 4'-phosphotransferase | ATP + PAN -> H+ + ADP + 4-phosphopantothenate | cytosol | 2.7.1.33 | HFBJIN_00615 | -